One subsystem of AGORA2 Salmonella enterica subsp enterica serovar Enteritidis str CDC 2010K 1559, a genome-scale metabolic model of Salmonella enterica subsp enterica serovar Enteritidis str CDC 2010K 1559, version 2.01: 11 reactions and 22 genes.

reaction | equation | compartment | EC | gene rule | PMID
formamidase | Formamide + H2O → Formate + Ammonium | cytosol | 3.5.1.49 | - | -
Formate Dehydrogenase | Formate + NAD+ → CO2 + NADH | cytosol | 1.2.1.2 | SEEE1559_RS35555 or (SEEE1559_RS0123615 or SEEE1559_RS0123620) or SEEE1559_RS35550 or (SEEE1559_RS32630 or SEEE1559_RS32625) or SEEE1559_RS32640 or SEEE1559_RS32635 or SEEE1559_RS32620 | -
Glyoxylate synthase, reversible | CoA + H+ + L-malate ⇌ Acetyl-CoA + glyoxylate + H2O | cytosol | 2.3.3.9 | 886718.3.4677_44.peg | -
glyoxalate carboligase | 2 glyoxylate + H+ → 2-Hydroxy-3-oxopropanoate + CO2 | cytosol | 4.1.1.47 | SEEE1559_RS45355 | -
hydroxypyruvate isomerase | 3-hydroxypyruvate ⇌ 2-Hydroxy-3-oxopropanoate | cytosol | 5.3.1.22 | SEEE1559_RS45360 or SEEE1559_RS40115 | -
tartronate semialdehyde reductase irreversible | 2-Hydroxy-3-oxopropanoate + H+ + NADH → D-glycerate + NAD+ | cytosol | - | SEEE1559_RS45365 or SEEE1559_RS31260 | -
tartronate semialdehyde reductase, NADP | 2-Hydroxy-3-oxopropanoate + H+ + NADPH ⇌ D-glycerate + NADP+ | cytosol | 1.1.1.60 | SEEE1559_RS31260 or SEEE1559_RS45365 | -
Glyoxylate Oxidase | glyoxylate + H2O + NAD+ → 2 H+ + NADH + oxalate(2-) | cytosol | - | SEEE1559_RS31845 | -
lacaldehyde reductase (S-propane-1,2-diol forming) | H+ + (S)-lactaldehyde + NADH ⇌ (S)-propane-1,2-diol + NAD+ | cytosol | 1.1.1.77 | SEEE1559_RS37175 | -
Phosphoglycolate Phosphatase | 2-phosphonatoglycolate(3-) + H2O → glycolate + phosphate | cytosol | 3.1.3.18 | SEEE1559_RS29695 | -
L(+)-tartrate dehydratase | L-tartrate → H2O + Oxaloacetate | cytosol | 4.2.1.32 | SEEE1559_RS39615 or (SEEE1559_RS46920 or SEEE1559_RS39610 or SEEE1559_RS46415) | -

Genes: SEEE1559_RS35555, SEEE1559_RS0123615, SEEE1559_RS0123620, SEEE1559_RS35550, SEEE1559_RS32630, SEEE1559_RS32625, SEEE1559_RS32640, SEEE1559_RS32635, SEEE1559_RS32620, SEEE1559_RS45355, SEEE1559_RS31845, 886718.3.4677_44.peg, SEEE1559_RS45360, SEEE1559_RS40115, SEEE1559_RS37175, SEEE1559_RS29695, SEEE1559_RS39615, SEEE1559_RS46920, SEEE1559_RS39610, SEEE1559_RS46415, SEEE1559_RS45365, SEEE1559_RS31260

Subsystem: Glyoxylate and dicarboxylate metabolism